Lipopolysaccharide biosynthesis in Fusobacterium nucleatum subsp. nucleatum ATCC 23726
Subsystem of 525283.9 (emmamglass/PATHGENN), a genome-scale metabolic model of Fusobacterium nucleatum subsp. nucleatum ATCC 23726. It holds 17 reactions and 22 genes.
The model file names no subsystems; reactions are grouped by the subsystem or pathway that their identifiers have in BiGG, VMH, KEGG or MetaCyc, so a group may be only a fragment of its pathway.
The model names genes by KEGG entries, such as fnc:HMPREF0946_02070. These are probably homologs, not this organism's own genes.

1. D-glycero-D-manno-hepose 1-phosphate adenyltransferase (rxn13940_c), EC 2.7.7.70
   D-Glycero-D-manno-heptose1-phosphate + ATP → PPi + ADP-D-glycero-D-manno-heptose  (cytosol)
   Genes: fnc:HMPREF0946_02070

2. ADP-D-glycero-D-manno-heptose 6-epimerase (rxn03511_c), EC 5.1.3.20
   ADP-D-glycero-D-manno-heptose ⇌ ADP-L-glycero-D-manno-heptose  (cytosol)
   Genes: fnu:FN1703

3. 2-Dehydro-3-deoxy-D-octonate-8-phosphate (rxn32365_c), EC 2.5.1.55, 4.1.2.16
   D-Arabinose5-phosphate + H2O + Phosphoenolpyruvate → 3-Deoxy-D-manno-octulosonate8-phosphate + Phosphate  (cytosol)
   Genes: fnu:FN1224

4. 3-Deoxy-Manno-Octulosonate-8-Phosphatase (rxn32076_c), EC 3.1.3.45
   H2O + 3-Deoxy-D-manno-octulosonate8-phosphate → Phosphate + KDO  (cytosol)
   Genes: era:ERE_05920 or fnu:FN0213

5. CTP:3-deoxy-D-manno-octulosonate cytidylyltransferase (rxn02405_c), EC 2.7.7.38
   KDO + CTP → CMP-KDO + PPi + H+  (cytosol)
   Genes: fnu:FN0807

6. Cmp-3-Deoxy-D-Manno-Oct-2-Ulosonate:(Kdo)-Lipid Iva 3-Deoxy-D-Manno-Oct-2-Ulosonate Transferase (rxn03439_c), EC 2.4.99.13
   CMP-KDO + KDO-lipid IV(A) ⇌ kdo2-lipid iva + CMP + H+  (cytosol)
   Genes: hor:Hore_18890 or aar:Acear_2170 or goy:GLS_c20980 or hhl:Halha_2401

7. LAUROYLACYLTRAN-RXN (rxn20026_c), EC 2.3.1.-, 2.3.1.241
   Dodecanoyl-ACP + kdo2-lipid iva ⇌ Lauroyl-KDO2-lipid IV(A) + ACP  (cytosol)
   Genes: fnc:HMPREF0946_00478

8. Endotoxin Synthesis (myristoyl transferase) (rxn06848_c), EC 2.3.1.-
   kdo2-lipid a + ACP ⇌ Lauroyl-KDO2-lipid IV(A) + Myristoyl-ACP  (cytosol)
   Genes: btrh:F543_17070

9. (3R)-3-Hydroxymyristoyl-[Acyl-Carrier Protein]:Udp-3-O-[(3R)-3-Hydroxymyristoyl]-Alpha-D-Glucosamine N-Acetyltransferase (rxn06723_c), EC 2.3.1.191
   UDP-2,3-bis(3-hydroxytetradecanoyl)glucosamine + ACP ⇌ HMA + UDP-3-O-(beta-hydroxymyristoyl)-D-glucosamine  (cytosol)
   Genes: fnu:FN1909 or fhw:RN87_00955

10. LpxC deacetylase (rxn31098_c), EC 3.5.1.108
   UDP-3-O-(beta-hydroxymyristoyl)-N-acetylglucosamine + H2O ⇌ UDP-3-O-(beta-hydroxymyristoyl)-D-glucosamine + Acetate  (cytosol)
   Genes: fnu:FN0593

11. (R)-3-Hydroxytetradecanoly-[Acyl-Carrier-Protein]:Udp-N-Acetyl-Glucosamine 3-O-(3-Hydroxytetradecanoyl)Transferase (rxn06729_c), EC 2.3.1.129
   UDP-N-acetylglucosamine + H+ + HMA ⇌ UDP-3-O-(beta-hydroxymyristoyl)-N-acetylglucosamine + ACP  (cytosol)
   Genes: fnu:FN0595

12. Cmp-3-Deoxy-D-Manno-Oct-2-Ulosonate:Lipid Iva 3-Deoxy-D-Manno-Oct-2-Ulosonate Transferase (rxn03182_c), EC 2.4.99.12
   Lipid IV(A) + CMP-KDO ⇌ KDO-lipid IV(A) + CMP + H+  (cytosol)
   Genes: hor:Hore_18890 or aar:Acear_2170 or goy:GLS_c20980 or hhl:Halha_2401

13. sedoheptulose 7-phosphate isomerase (rxn13947_c), EC 5.3.1.28
   Sedoheptulose7-phosphate ⇌ D-Glycero-D-manno-heptose7-phosphate  (cytosol)
   Genes: fnu:FN0502

14. D-glycero-D-manno-heptose 7-phosphate kinase (rxn13941_c), EC 2.7.1.167
   D-Glycero-D-manno-heptose7-phosphate + ATP ⇌ D-Glycero-D-manno-heptose1-7-bisphosphate + ADP + H+  (cytosol)
   Genes: fnc:HMPREF0946_02070

15. D-glycero-alpha-D-manno-heptose 7-phosphate aldose-ketose-isomerase (rxn16611_c), EC 5.3.1.28
   Sedoheptulose7-phosphate ⇌ (5R)-5-[(1R)-1-hydroxy-2-(phosphonatooxy)ethyl]-alpha-D-lyxopyranose  (cytosol)
   Genes: fnu:FN0502

16. Udp-2,3-Bis(3-Hydroxytetradecanoyl)Glucosamine:2,3-Bis-(3-Hydroxytetradecanoyl)-Alpha-D-Glucosaminyl-1-Phosphate 2,3-Bis(3-Hydroxytetradecanoyl)-Glucosaminyltransferase (rxn03159_c), EC 2.4.1.182
   Lipid X + UDP-2,3-bis(3-hydroxytetradecanoyl)glucosamine ⇌ Lipid A disaccharide + UDP  (cytosol)
   Genes: bacc:BRDCF_p905 or fnu:FN0597 or hmc:HYPMC_2860

17. Lipid-A 4'-Kinase (rxn27286_c), EC 2.7.1.130
   Lipid A disaccharide + ATP ⇌ ADP + H+ + Lipid IV(A)  (cytosol)
   Genes: fne:FSDG_00821 or paeu:BN889_03330